Cardiolipin Biosynthesis CL(20:2(11Z,14Z)/18:1(9Z)/22:5(7Z,10Z,13Z,16Z,19Z)/18:1(9Z)) (SMP0321020)

Organism: Mus musculus
Category: Metabolite Pathway / Metabolic

Summary:
Cardiolipin (CL) is an important component of the inner mitochondrial membrane where it constitutes about 20% of the total lipid composition. It is essential for the optimal function of numerous enzymes that are involved in mitochondrial energy metabolism (Wikipedia). Cardiolipin biosynthesis occurs mainly in the mitochondria, but there also exists an alternative synthesis route for CDP-diacylglycerol that takes place in the endoplasmic reticulum. This second route may supplement this pathway. All membrane-localized enzymes are coloured dark green in the image. First, dihydroxyacetone phosphate (or glycerone phosphate) from glycolysis is used by the cytosolic enzyme glycerol-3-phosphate dehydrogenase [NAD(+)] to synthesize sn-glycerol 3-phosphate. Second, the mitochondrial outer membrane enzyme glycerol-3-phosphate acyltransferase esterifies an acyl-group to the sn-1 position of sn-glycerol 3-phosphate to form 1-acyl-sn-glycerol 3-phosphate (lysophosphatidic acid or LPA). Third, the enzyme 1-acyl-sn-glycerol-3-phosphate acyltransferase converts LPA into phosphatidic acid (PA or 1,2-diacyl-sn-glycerol 3-phosphate) by esterifying an acyl-group to the sn-2 position of the glycerol backbone. PA is then transferred to the inner mitochondrial membrane to continue cardiolipin synthesis. Fourth, magnesium-dependent phosphatidate cytidylyltransferase catalyzes the conversion of PA into CDP-diacylglycerol. Fifth, CDP-diacylglycerol--glycerol-3-phosphate 3-phosphatidyltransferase synthesizes phosphatidylglycerophosphate (PGP). Sixth, phosphatidylglycerophosphatase and protein-tyrosine phosphatase dephosphorylates PGP to form phosphatidylglycerol (PG). Last, cardiolipin synthase catalyzes the synthesis of cardiolipin by transferring a phosphatidyl group from a second CDP-diacylglycerol to PG. It requires a divalent metal cation cofactor.

Reactions among these elements:
1. Dihydroxyacetone phosphate + NADH => Glycerol 3-phosphate + NAD; enzyme: Glycerol-3-phosphate dehydrogenase [NAD(+)], cytoplasmic (Gpd1)
2. Eicosadienoyl-CoA + Glycerol 3-phosphate => Coenzyme A + LysoPA(20:2(11Z,14Z)/0:0); enzyme: Glycerol-3-phosphate acyltransferase (Gpam)

Proteins:
Glycerol-3-phosphate dehydrogenase [NAD(+)], cytoplasmic (Gpd1, P13707); Glycerol-3-phosphate dehydrogenase [NAD(+)], cytoplasmic (Gpd1, Q5DTS5); 1-Acyl-sn-glycerol-3-phosphate acyltransferase epsilon (Agpat5, Q9D1E8); 1-acyl-sn-glycerol-3-phosphate acyltransferase epsilon (Agpat5, Q8CGN6); Phosphatidate cytidylyltransferase 2 (Cds2, Q99L43); Phosphatidate cytidylyltransferase 2 (Cds2, Q6NSU1); CDP-diacylglycerol--glycerol-3-phosphate 3-phosphatidyltransferase, mitochondrial (Pgs1, Q8BHF7); CDP-diacylglycerol--glycerol-3-phosphate 3-phosphatidyltransferase, mitochondrial (Pgs1, Q8R4R7); Phosphatidylglycerophosphatase and protein-tyrosine phosphatase 1 (Ptpmt1, Q66GT5); Phosphatidylglycerophosphatase and protein-tyrosine phosphatase 1 (Ptpmt1, Q9D622); Glycerol-3-phosphate acyltransferase; Cardiolipin synthase

Genes in the diagram:
Gpam, Crls1

Metabolites:
CDP-DG(22:5(7Z,10Z,13Z,16Z,19Z)/18:1(9Z)); Coenzyme A; Cytidine monophosphate; Cytidine triphosphate; Dihydroxyacetone phosphate; Eicosadienoyl-CoA; Glycerol 3-phosphate; Hydrogen Ion; LysoPA(20:2(11Z,14Z)/0:0); NAD; NADH; Oleoyl-CoA; PA(20:2(11Z,14Z)/18:1(9Z)); PG(16:0/16:0); Phosphate; Pyrophosphate; Water

References:
PMID 3027100, PMID 3755721, PMID 3015943, PMID 1721057, PMID 16682971, PMID 16141072